KBase model GCF_000299455.1: Reactions with no subsystem (part 1 of 2)
Organism: Escherichia coli O104:H4 str. 2011C-3493
221 reactions and 191 genes.

1. FACOAL160(ISO), EC 6.2.1.3
   ATP + CoA + fa6 -> PPi + AMP + fa6coa  (cytosol)
   Genes: O3K_10925

2. isohexadecanoyl-1-acylglycerol-3-phosphate O-acyltransferase, EC 2.3.1.51
   fa6coa + 1-isohexadecanoyl-sn-glycerol 3-phosphate -> CoA + H+ + 1,2-diisohexadecanoyl-sn-glycerol 3-phosphate  (cytosol)
   Genes: O3K_03840

3. isohexadecanoyl-phosphatidate cytidylyltransferase, EC 2.7.7.41
   CTP + 1,2-diisohexadecanoyl-sn-glycerol 3-phosphate <-> PPi + H+ + CDP-1,2-diisohexadecanoylglycerol  (cytosol)
   Genes: O3K_13450 and O3K_20695

4. isohexadecanoyl-CDPdiacylglycerol-serine O-phosphatidyltransferase, EC 2.7.8.8
   L-Serine + CDP-1,2-diisohexadecanoylglycerol -> CMP + 2 H+ + Diisohexadecanoylphosphatidylserine  (cytosol)
   Genes: O3K_06475

5. isohexadecanoyl-phosphatidylserine decarboxylase, EC 4.1.1.65
   2 H+ + Diisohexadecanoylphosphatidylserine <-> CO2 + Diisohexadecanoylphosphatidylethanolamine  (cytosol)
   Genes: O3K_22830

6. isohexadecanoyl-CDPdiacylglycerol:sn-glycerol-3-phosphate 3-phosphatidyltransferase, EC 2.7.8.5
   Glycerol-3-phosphate + CDP-1,2-diisohexadecanoylglycerol <-> CMP + Diisohexadecanoylphosphatidylglycerophosphate  (cytosol)
   Genes: O3K_10075 and O3K_13455

7. isohexadecanoyl-Phosphatidylglycerophosphate phosphohydrolase, EC 3.1.3.27
   H2O + Diisohexadecanoylphosphatidylglycerophosphate -> Phosphate + H+ + Diisohexadecanoylphosphatidylglycerol  (cytosol)
   Genes: O3K_19415 or O3K_13950

8. isohexadecanoyl-cardiolipin synthase
   2 Diisohexadecanoylphosphatidylglycerol <-> Glycerol + Isohexadecanoylcardiolipin (B. subtilis)  (cytosol)
   Genes: O3K_14400 and O3K_17405

9. stearoyl-cardiolipin synthase
   2 Phosphatidylglycerol dioctadecanoyl <-> Glycerol + Stearoylcardiolipin (B. subtilis)  (cytosol)
   Genes: O3K_14400 and O3K_17405

10. isoheptadecanoyl-cardiolipin synthase
   2 Diisoheptadecanoylphosphatidylglycerol <-> Glycerol + Isoheptadecanoylcardiolipin (B. subtilis)  (cytosol)
   Genes: O3K_14400 and O3K_17405

11. anteisoheptadecanoyl-cardiolipin synthase
   2 Dianteisoheptadecanoylphosphatidylglycerol <-> Glycerol + Anteisoheptadecanoylcardiolipin (B. subtilis)  (cytosol)
   Genes: O3K_14400 and O3K_17405

12. myristoyl-cardiolipin synthase
   2 Phosphatidylglycerol ditetradecanoyl <-> Glycerol + Myristoylcardiolipin (B. subtilis)  (cytosol)
   Genes: O3K_14400 and O3K_17405

13. isopentadecanoyl-cardiolipin synthase
   2 Diisopentadecanoylphosphatidylglycerol <-> Glycerol + Isopentadecanoylcardiolipin (B. subtilis)  (cytosol)
   Genes: O3K_14400 and O3K_17405

14. palmitoyl-cardiolipin synthase
   2 Phosphatidylglycerol dihexadecanoyl <-> Glycerol + Palmitoylcardiolipin (B. subtilis)  (cytosol)
   Genes: O3K_14400 and O3K_17405

15. isotetradecanoyl-cardiolipin synthase
   2 Diisotetradecanoylphosphatidylglycerol <-> Glycerol + Isotetradecanoylcardiolipin (B. subtilis)  (cytosol)
   Genes: O3K_14400 and O3K_17405

16. anteisopentadecanoyl-cardiolipin synthase
   2 Dianteisopentadecanoylphosphatidylglycerol <-> Glycerol + Anteisopentadecanoylcardiolipin (B. subtilis)  (cytosol)
   Genes: O3K_14400 and O3K_17405

17. GramNegativeBiomass auto biomass
   35.5403 H2O + 40.1102 ATP + 0.00309647 NAD + 0.00309647 NADP + 0.00309647 CoA + 0.00309647 FAD + 0.00309647 Pyridoxal phosphate + 0.00309647 S-Adenosyl-L-methionine + 0.219088 L-Glutamate + 0.00309647 Heme + 0.00309647 Mn2+ + 0.50987 Glycine + 0.00309647 Zn2+ + 0.427934 L-Alanine + 0.135407 GTP + 0.285438 L-Lysine + 0.200831 L-Aspartate + 0.00309647 GSH + 0.00309647 Sulfate + 0.246697 L-Arginine + 0.0841036 CTP + 0.219088 L-Glutamine + 0.179456 L-Serine + 0.00309647 TPP + 0.00309647 Cu2+ + 0.127801 L-Methionine + 0.0908319 UTP + 0.00309647 Ca2+ + 0.0472019 L-Tryptophan + 0.154519 L-Phenylalanine + 0.120677 L-Tyrosine + 0.0761465 L-Cysteine + 0.00309647 Tetrahydrofolate + 0.00309647 Cl- + 0.375389 L-Leucine + 0.0158283 dATP + 0.00309647 Putrescine + 0.0792636 L-Histidine + 0.184355 L-Proline + 0.200831 L-Asparagine + 0.00309647 Co2+ + 0.352233 L-Valine + 0.211073 L-Threonine + 0.00309647 Calomide + 0.00309647 10-Formyltetrahydrofolate + 0.00309647 K+ + 0.00309647 Riboflavin + 0.0162128 dGTP + 0.00309647 Mg + 0.00309647 Spermidine + 0.241799 L-Isoleucine + 0.00309647 5-Methyltetrahydrofolate + 0.0162128 dCTP + 0.0158283 TTP + 0.00309647 Siroheme + 0.0250106 Bactoprenyl diphosphate + 0.00309647 Fe2+ + 0.00309647 fe3 + 0.00309647 ACP + 0.00309647 2-Demethylmenaquinone 8 + 0.0250106 core oligosaccharide lipid A + 0.00309647 Menaquinone 8 + 0.010648 phosphatidylethanolamine dioctadecanoyl + 0.010648 Phosphatidylglycerol dioctadecanoyl + 0.00309647 Ubiquinone-8 + 0.0250106 Peptidoglycan polymer (n subunits) + 0.010648 Diisoheptadecanoylphosphatidylethanolamine + 0.010648 Dianteisoheptadecanoylphosphatidylethanolamine + 0.010648 Diisoheptadecanoylphosphatidylglycerol + 0.010648 Dianteisoheptadecanoylphosphatidylglycerol + 0.010648 Stearoylcardiolipin (B. subtilis) + 0.010648 Isoheptadecanoylcardiolipin (B. subtilis) + 0.010648 Anteisoheptadecanoylcardiolipin (B. subtilis) + Protein biosynthesis + DNA replication + RNA transcription -> 40 ADP + 39.9969 Phosphate + 0.4846 PPi + 40 H+ + 0.00309647 Dimethylbenzimidazole + 0.00309647 Cobinamide + Biomass + 0.00309647 apo-ACP + 0.0250106 Peptidoglycan polymer (n-1 subunits)  (cytosol)

18. Peptidoglycan subunit synthesis
   Undecaprenyl-diphospho-N-acetylmuramoyl--N-acetylglucosamine-L-ala-D-glu-meso-2-6-diaminopimeloyl-D-ala-D-ala + Peptidoglycan polymer (n-1 subunits) <-> Bactoprenyl diphosphate + Peptidoglycan polymer (n subunits)  (cytosol)
   Genes: O3K_02090 and O3K_20815

19. isohexadecanoyl-Diacylglycerol kinase, EC 2.7.1.107
   ATP + 1,2-Diisohexadecanoyl-sn-glycerol <-> ADP + 1,2-diisohexadecanoyl-sn-glycerol 3-phosphate  (cytosol)
   Genes: O3K_23645

20. isohexadecanoyl-glycerol-3-phosphate O-acyltransferase, EC 2.3.1.15
   Glycerol-3-phosphate + fa6coa -> CoA + 1-isohexadecanoyl-sn-glycerol 3-phosphate  (cytosol)
   Genes: O3K_23650 or (O3K_03655 and O3K_15110)

21. 14-methyl-pentadecanoyl-ACP:[acyl-carrier-protein] transferase, EC 2.3.1.0
   CoA + 2 H+ + 14-methyl-pentadecanoyl-ACP <-> fa6coa + ACP  (cytosol)
   Genes: O3K_15100

22. [Acyl-carrier-protein] acetyltransferase
   CoA + Myristoyl-ACP <-> Myristoyl-CoA + ACP  (cytosol)
   Genes: O3K_15100

23. myristoyl-glycerol-3-phosphate O-acyltransferase, EC 2.3.1.15
   Glycerol-3-phosphate + Myristoyl-CoA -> CoA + 1-tetradecanoyl-sn-glycerol 3-phosphate  (cytosol)
   Genes: O3K_23650 or (O3K_03655 and O3K_15110)

24. myristoyl-1-acylglycerol-3-phosphate O-acyltransferase, EC 2.3.1.51
   H+ + Myristoyl-CoA + 1-tetradecanoyl-sn-glycerol 3-phosphate -> CoA + 1,2-ditetradecanoyl-sn-glycerol 3-phosphate  (cytosol)
   Genes: O3K_03840

25. stearyl-ACP:[acyl-carrier-protein] transferase, EC 2.3.1.3
   CoA + H+ + Octodecanoyl-ACP <-> strcoa + ACP  (cytosol)
   Genes: O3K_15100

26. stearoyl-1-acylglycerol-3-phosphate O-acyltransferase, EC 2.3.1.51
   H+ + strcoa + 1-octadecanoyl-sn-glycerol 3-phosphate -> CoA + 1,2-dioctadecanoyl-sn-glycerol 3-phosphate  (cytosol)
   Genes: O3K_03840

27. 13-methyl-tetra-decanoyl-ACP:[acyl-carrier-protein] transferase, EC 2.3.1.0
   CoA + 2 H+ + 13-methyl-tetra-decanoyl-ACP <-> fa3coa + ACP  (cytosol)
   Genes: O3K_15100

28. isopentadecanoyl-glycerol-3-phosphate O-acyltransferase, EC 2.3.1.15
   Glycerol-3-phosphate + fa3coa -> CoA + 1-isopentadecanoyl-sn-glycerol 3-phosphate  (cytosol)
   Genes: O3K_23650 or (O3K_15110 and O3K_03655)

29. isopentadecanoyl-1-acylglycerol-3-phosphate O-acyltransferase, EC 2.3.1.51
   fa3coa + 1-isopentadecanoyl-sn-glycerol 3-phosphate -> CoA + H+ + 1,2-diisopentadecanoyl-sn-glycerol 3-phosphate  (cytosol)
   Genes: O3K_03840

30. isopentadecanoyl-Diacylglycerol kinase, EC 2.7.1.107
   ATP + 1,2-Diisopentadecanoyl-sn-glycerol <-> ADP + 1,2-diisopentadecanoyl-sn-glycerol 3-phosphate  (cytosol)
   Genes: O3K_23645

31. isopentadecanoyl-phosphatidate cytidylyltransferase, EC 2.7.7.41
   CTP + 1,2-diisopentadecanoyl-sn-glycerol 3-phosphate <-> PPi + H+ + CDP-1,2-diisopentadecanoylglycerol  (cytosol)
   Genes: O3K_13450 and O3K_20695

32. isopentadecanoyl-CDPdiacylglycerol:sn-glycerol-3-phosphate 3-phosphatidyltransferase, EC 2.7.8.5
   Glycerol-3-phosphate + CDP-1,2-diisopentadecanoylglycerol <-> CMP + Diisopentadecanoylphosphatidylglycerophosphate  (cytosol)
   Genes: O3K_10075 and O3K_13455

33. isopentadecanoyl-Phosphatidylglycerophosphate phosphohydrolase, EC 3.1.3.27
   H2O + Diisopentadecanoylphosphatidylglycerophosphate -> Phosphate + H+ + Diisopentadecanoylphosphatidylglycerol  (cytosol)
   Genes: O3K_19415 or O3K_13950

34. isopentadecanoyl-CDPdiacylglycerol-serine O-phosphatidyltransferase, EC 2.7.8.8
   L-Serine + CDP-1,2-diisopentadecanoylglycerol -> CMP + 2 H+ + Diisopentadecanoylphosphatidylserine  (cytosol)
   Genes: O3K_06475

35. isopentadecanoyl-phosphatidylserine decarboxylase, EC 4.1.1.65
   2 H+ + Diisopentadecanoylphosphatidylserine <-> CO2 + Diisopentadecanoylphosphatidylethanolamine  (cytosol)
   Genes: O3K_22830

36. 2-methylbutanoyl-CoA:[acyl-carrier-protein] transferase, EC 2.3.1.0
   2-Methylbutyryl-CoA + ACP <-> CoA + H+ + 2-methylbutyryl-ACP  (cytosol)
   Genes: O3K_15100

37. 4-methyl-3-oxo-hexanoyl-ACP:malonyl-[acyl-carrier-protein] C-acyltransferase (decarboxylating), EC 2.3.1.0
   Malonyl-acyl-carrierprotein- + 2-methylbutyryl-ACP -> CO2 + ACP + 4-methyl-3-oxo-hexanoyl-ACP  (cytosol)
   Genes: O3K_15105 and O3K_15085

38. 2-methylpropionyl-CoA:[acyl-carrier-protein] transferase, EC 2.3.1.0
   Isobutyryl-CoA + ACP <-> CoA + H+ + isobutyryl-ACP  (cytosol)
   Genes: O3K_15100

39. 2-methylpropionyl-ACP:malonyl-[acyl-carrier-protein] C-acyltransferase (decarboxylating), EC 2.3.1.0
   Malonyl-acyl-carrierprotein- + isobutyryl-ACP -> CO2 + ACP + 4-methyl-3-oxo-pentanoyl-ACP  (cytosol)
   Genes: O3K_15105 and O3K_15085

40. 14-methyl-hexa-decanoyl-ACP:[acyl-carrier-protein] transferase, EC 2.3.1.0
   CoA + 2 H+ + 14-methyl-hexa-decanoyl-ACP <-> fa12coa + ACP  (cytosol)
   Genes: O3K_15100

41. anteisoheptadecanoyl-1-acylglycerol-3-phosphate O-acyltransferase, EC 2.3.1.51
   fa12coa + 1-anteisoheptadecanoyl-sn-glycerol 3-phosphate -> CoA + H+ + 1,2-dianteisoheptadecanoyl-sn-glycerol 3-phosphate  (cytosol)
   Genes: O3K_03840

42. anteisoheptadecanoyl-Diacylglycerol kinase, EC 2.7.1.107
   ATP + 1,2-Dianteisoheptadecanoyl-sn-glycerol <-> ADP + 1,2-dianteisoheptadecanoyl-sn-glycerol 3-phosphate  (cytosol)
   Genes: O3K_23645

43. anteisoheptadecanoyl-phosphatidate cytidylyltransferase, EC 2.7.7.41
   CTP + 1,2-dianteisoheptadecanoyl-sn-glycerol 3-phosphate <-> PPi + H+ + CDP-1,2-dianteisoheptadecanoylglycerol  (cytosol)
   Genes: O3K_13450 and O3K_20695

44. anteisoheptadecanoyl-CDPdiacylglycerol-serine O-phosphatidyltransferase, EC 2.7.8.8
   L-Serine + CDP-1,2-dianteisoheptadecanoylglycerol -> CMP + 2 H+ + Dianteisoheptadecanoylphosphatidylserine  (cytosol)
   Genes: O3K_06475

45. anteisoheptadecanoyl-phosphatidylserine decarboxylase, EC 4.1.1.65
   2 H+ + Dianteisoheptadecanoylphosphatidylserine <-> CO2 + Dianteisoheptadecanoylphosphatidylethanolamine  (cytosol)
   Genes: O3K_22830

46. anteisoheptadecanoyl-CDPdiacylglycerol:sn-glycerol-3-phosphate 3-phosphatidyltransferase, EC 2.7.8.5
   Glycerol-3-phosphate + CDP-1,2-dianteisoheptadecanoylglycerol <-> CMP + Dianteisoheptadecanoylphosphatidylglycerophosphate  (cytosol)
   Genes: O3K_10075 and O3K_13455

47. anteisoheptadecanoyl-Phosphatidylglycerophosphate phosphohydrolase, EC 3.1.3.27
   H2O + Dianteisoheptadecanoylphosphatidylglycerophosphate -> Phosphate + H+ + Dianteisoheptadecanoylphosphatidylglycerol  (cytosol)
   Genes: O3K_19415 or O3K_13950

48. anteisoheptadecanoyl-glycerol-3-phosphate O-acyltransferase, EC 2.3.1.15
   Glycerol-3-phosphate + fa12coa -> CoA + 1-anteisoheptadecanoyl-sn-glycerol 3-phosphate  (cytosol)
   Genes: O3K_23650 or (O3K_03655 and O3K_15110)

49. 12-methyl-tetra-decanoyl-ACP:[acyl-carrier-protein] transferase, EC 2.3.1.0
   CoA + 2 H+ + 12-methyl-tetra-decanoyl-ACP <-> fa4coa + ACP  (cytosol)
   Genes: O3K_15100

50. anteisopentadecanoyl-glycerol-3-phosphate O-acyltransferase, EC 2.3.1.15
   Glycerol-3-phosphate + fa4coa -> CoA + 1-anteisopentadecanoyl-sn-glycerol 3-phosphate  (cytosol)
   Genes: O3K_23650 or (O3K_03655 and O3K_15110)

51. anteisopentadecanoyl-1-acylglycerol-3-phosphate O-acyltransferase, EC 2.3.1.51
   fa4coa + 1-anteisopentadecanoyl-sn-glycerol 3-phosphate -> CoA + H+ + 1,2-dianteisopentadecanoyl-sn-glycerol 3-phosphate  (cytosol)
   Genes: O3K_03840

52. anteisopentadecanoyl-phosphatidate cytidylyltransferase, EC 2.7.7.41
   CTP + 1,2-dianteisopentadecanoyl-sn-glycerol 3-phosphate <-> PPi + H+ + CDP-1,2-dianteisopentadecanoylglycerol  (cytosol)
   Genes: O3K_13450 and O3K_20695

53. anteisopentadecanoyl-CDPdiacylglycerol-serine O-phosphatidyltransferase, EC 2.7.8.8
   L-Serine + CDP-1,2-dianteisopentadecanoylglycerol -> CMP + 2 H+ + Dianteisopentadecanoylphosphatidylserine  (cytosol)
   Genes: O3K_06475

54. anteisopentadecanoyl-phosphatidylserine decarboxylase, EC 4.1.1.65
   2 H+ + Dianteisopentadecanoylphosphatidylserine <-> CO2 + Dianteisopentadecanoylphosphatidylethanolamine  (cytosol)
   Genes: O3K_22830

55. anteisopentadecanoyl-CDPdiacylglycerol:sn-glycerol-3-phosphate 3-phosphatidyltransferase, EC 2.7.8.5
   Glycerol-3-phosphate + CDP-1,2-dianteisopentadecanoylglycerol <-> CMP + Dianteisopentadecanoylphosphatidylglycerophosphate  (cytosol)
   Genes: O3K_10075 and O3K_13455

56. anteisopentadecanoyl-Phosphatidylglycerophosphate phosphohydrolase, EC 3.1.3.27
   H2O + Dianteisopentadecanoylphosphatidylglycerophosphate -> Phosphate + H+ + Dianteisopentadecanoylphosphatidylglycerol  (cytosol)
   Genes: O3K_19415 or O3K_13950

57. anteisopentadecanoyl-Diacylglycerol kinase, EC 2.7.1.107
   ATP + 1,2-Dianteisopentadecanoyl-sn-glycerol <-> ADP + 1,2-dianteisopentadecanoyl-sn-glycerol 3-phosphate  (cytosol)
   Genes: O3K_23645

58. 12-methyl-tridecanoyl-ACP:[acyl-carrier-protein] transferase, EC 2.3.1.0
   CoA + 2 H+ + 12-methyl-tridecanoyl-ACP <-> fa1coa + ACP  (cytosol)
   Genes: O3K_15100

59. isotetradecanoyl-1-acylglycerol-3-phosphate O-acyltransferase, EC 2.3.1.51
   fa1coa + 1-isotetradecanoyl-sn-glycerol 3-phosphate -> CoA + H+ + 1,2-diisotetradecanoyl-sn-glycerol 3-phosphate  (cytosol)
   Genes: O3K_03840

60. isotetradecanoyl-phosphatidate cytidylyltransferase, EC 2.7.7.41
   CTP + 1,2-diisotetradecanoyl-sn-glycerol 3-phosphate <-> PPi + H+ + CDP-1,2-diisotetradecanoylglycerol  (cytosol)
   Genes: O3K_13450 and O3K_20695

61. isotetradecanoyl-CDPdiacylglycerol-serine O-phosphatidyltransferase, EC 2.7.8.8
   L-Serine + CDP-1,2-diisotetradecanoylglycerol -> CMP + 2 H+ + Diisotetradecanoylphosphatidylserine  (cytosol)
   Genes: O3K_06475

62. isotetradecanoyl-phosphatidylserine decarboxylase, EC 4.1.1.65
   2 H+ + Diisotetradecanoylphosphatidylserine <-> CO2 + Diisotetradecanoylphosphatidylethanolamine  (cytosol)
   Genes: O3K_22830

63. isotetradecanoyl-CDPdiacylglycerol:sn-glycerol-3-phosphate 3-phosphatidyltransferase, EC 2.7.8.5
   Glycerol-3-phosphate + CDP-1,2-diisotetradecanoylglycerol <-> CMP + Diisotetradecanoylphosphatidylglycerophosphate  (cytosol)
   Genes: O3K_10075 and O3K_13455

64. isotetradecanoyl-Phosphatidylglycerophosphate phosphohydrolase, EC 3.1.3.27
   H2O + Diisotetradecanoylphosphatidylglycerophosphate -> Phosphate + H+ + Diisotetradecanoylphosphatidylglycerol  (cytosol)
   Genes: O3K_19415 or O3K_13950

65. isotetradecanoyl-Diacylglycerol kinase, EC 2.7.1.107
   ATP + 1,2-Diisotetradecanoyl-sn-glycerol <-> ADP + 1,2-diisotetradecanoyl-sn-glycerol 3-phosphate  (cytosol)
   Genes: O3K_23645

66. isotetradecanoyl-glycerol-3-phosphate O-acyltransferase, EC 2.3.1.15
   Glycerol-3-phosphate + fa1coa -> CoA + 1-isotetradecanoyl-sn-glycerol 3-phosphate  (cytosol)
   Genes: O3K_23650 or (O3K_03655 and O3K_15110)

67. 15-methyl-hexa-decanoyl-ACP:[acyl-carrier-protein] transferase, EC 2.3.1.0
   CoA + 2 H+ + 15-methyl-hexa-decanoyl-ACP <-> fa11coa + ACP  (cytosol)
   Genes: O3K_15100

68. isoheptadecanoyl-glycerol-3-phosphate O-acyltransferase, EC 2.3.1.15
   Glycerol-3-phosphate + fa11coa -> CoA + 1-isoheptadecanoyl-sn-glycerol 3-phosphate  (cytosol)
   Genes: O3K_23650 or (O3K_03655 and O3K_15110)

69. isoheptadecanoyl-1-acylglycerol-3-phosphate O-acyltransferase, EC 2.3.1.51
   fa11coa + 1-isoheptadecanoyl-sn-glycerol 3-phosphate -> CoA + H+ + 1,2-diisoheptadecanoyl-sn-glycerol 3-phosphate  (cytosol)
   Genes: O3K_03840

70. isoheptadecanoyl-Diacylglycerol kinase, EC 2.7.1.107
   ATP + 1,2-Diisoheptadecanoyl-sn-glycerol <-> ADP + 1,2-diisoheptadecanoyl-sn-glycerol 3-phosphate  (cytosol)
   Genes: O3K_23645

71. isoheptadecanoyl-phosphatidate cytidylyltransferase, EC 2.7.7.41
   CTP + 1,2-diisoheptadecanoyl-sn-glycerol 3-phosphate <-> PPi + H+ + CDP-1,2-diisoheptadecanoylglycerol  (cytosol)
   Genes: O3K_13450 and O3K_20695

72. isoheptadecanoyl-CDPdiacylglycerol-serine O-phosphatidyltransferase, EC 2.7.8.8
   L-Serine + CDP-1,2-diisoheptadecanoylglycerol -> CMP + 2 H+ + Diisoheptadecanoylphosphatidylserine  (cytosol)
   Genes: O3K_06475

73. isoheptadecanoyl-phosphatidylserine decarboxylase, EC 4.1.1.65
   2 H+ + Diisoheptadecanoylphosphatidylserine <-> CO2 + Diisoheptadecanoylphosphatidylethanolamine  (cytosol)
   Genes: O3K_22830

74. isoheptadecanoyl-CDPdiacylglycerol:sn-glycerol-3-phosphate 3-phosphatidyltransferase, EC 2.7.8.5
   Glycerol-3-phosphate + CDP-1,2-diisoheptadecanoylglycerol <-> CMP + Diisoheptadecanoylphosphatidylglycerophosphate  (cytosol)
   Genes: O3K_10075 and O3K_13455

75. isoheptadecanoyl-Phosphatidylglycerophosphate phosphohydrolase, EC 3.1.3.27
   H2O + Diisoheptadecanoylphosphatidylglycerophosphate -> Phosphate + H+ + Diisoheptadecanoylphosphatidylglycerol  (cytosol)
   Genes: O3K_19415 or O3K_13950

76. 3-methylbutanoyl-CoA:[acyl-carrier-protein] transferase, EC 2.3.1.0
   Isovaleryl-CoA + ACP <-> CoA + H+ + isovaleryl-ACP  (cytosol)
   Genes: O3K_15100

77. 3-methylbutanoyl-ACP:malonyl-[acyl-carrier-protein] C-acyltransferase (decarboxylating), EC 2.3.1.0
   Malonyl-acyl-carrierprotein- + isovaleryl-ACP -> CO2 + ACP + 5-methyl-3-oxo-hexanoyl-ACP  (cytosol)
   Genes: O3K_15105 and O3K_15085

78. 5-methyl-3-oxo-hexanoyl-ACP:NADP+ oxidoreductase, EC 1.1.1.0
   NADPH + H+ + 5-methyl-3-oxo-hexanoyl-ACP <-> NADP + 5-methyl-3-hydroxy-hexanoyl-ACP  (cytosol)
   Genes: O3K_15095

79. 5-methyl-3-hydroxy-hexanoyl-ACP hydro-lyase, EC 4.2.1.0
   5-methyl-3-hydroxy-hexanoyl-ACP -> H2O + 5-methyl-trans-hex-2-enoyl-ACP  (cytosol)

80. 5-methyl-trans-hex-2-enoyl-ACP:NAD+ oxidoreductase (A-specific), EC 1.3.1.0
   NADH + H+ + 5-methyl-trans-hex-2-enoyl-ACP -> NAD + 5-methyl-hexanoyl-ACP  (cytosol)
   Genes: O3K_13890

81. 5-methyl-hexanoyl-ACP:malonyl-[acyl-carrier-protein] C-acyltransferase (decarboxylating), EC 2.3.1.0
   Malonyl-acyl-carrierprotein- + 5-methyl-hexanoyl-ACP -> CO2 + ACP + 7-methyl-3-oxo-octanoyl-ACP  (cytosol)
   Genes: O3K_15105 and O3K_15085

82. 7-methyl-3-oxo-octanoyl-ACP:NADP+ oxidoreductase, EC 1.1.1.0
   NADPH + H+ + 7-methyl-3-oxo-octanoyl-ACP <-> NADP + 7-methyl-3-hydroxy-octanoyl-ACP  (cytosol)
   Genes: O3K_15095

83. 7-methyl-3-hydroxy-octanoyl-ACP hydro-lyase, EC 4.2.1.0
   7-methyl-3-hydroxy-octanoyl-ACP -> H2O + 7-methyl-trans-oct-2-enoyl-ACP  (cytosol)

84. 7-methyl-trans-oct-2-enoyl-ACP:NAD+ oxidoreductase (A-specific), EC 1.3.1.0
   NADH + H+ + 7-methyl-trans-oct-2-enoyl-ACP -> NAD + 7-methyl-octanoyl-ACP  (cytosol)
   Genes: O3K_13890

85. 7-methyl-octanoyl-ACP:malonyl-[acyl-carrier-protein] C-acyltransferase (decarboxylating), EC 2.3.1.0
   Malonyl-acyl-carrierprotein- + 7-methyl-octanoyl-ACP -> CO2 + ACP + 9-methyl-3-oxo-decanoyl-ACP  (cytosol)
   Genes: O3K_15105 and O3K_15085

86. 9-methyl-3-oxo-decanoyl-ACP:NADP+ oxidoreductase, EC 1.1.1.0
   NADPH + H+ + 9-methyl-3-oxo-decanoyl-ACP <-> NADP + 9-methyl-3-hydroxy-decanoyl-ACP  (cytosol)
   Genes: O3K_15095

87. 9-methyl-3-hydroxy-decanoyl-ACP hydro-lyase, EC 4.2.1.0
   9-methyl-3-hydroxy-decanoyl-ACP -> H2O + 9-methyl-trans-dec-2-enoyl-ACP  (cytosol)

88. 9-methyl-trans-dec-2-enoyl-ACP:NAD+ oxidoreductase (A-specific), EC 1.3.1.0
   NADH + H+ + 9-methyl-trans-dec-2-enoyl-ACP -> NAD + 9-methyl-decanoyl-ACP  (cytosol)
   Genes: O3K_13890

89. 9-methyl-decanoyl-ACP:malonyl-[acyl-carrier-protein] C-acyltransferase (decarboxylating), EC 2.3.1.0
   Malonyl-acyl-carrierprotein- + 9-methyl-decanoyl-ACP -> CO2 + ACP + 11-methyl-3-oxo-dodecanoyl-ACP  (cytosol)
   Genes: O3K_15105 and O3K_15085

90. 11-methyl-3-oxo-dodecanoyl-ACP:NADP+ oxidoreductase, EC 1.1.1.0
   NADPH + H+ + 11-methyl-3-oxo-dodecanoyl-ACP <-> NADP + 11-methyl-3-hydroxy-dodecanoyl-ACP  (cytosol)
   Genes: O3K_15095

91. 11-methyl-3-hydroxy-dodecanoyl-ACP hydro-lyase, EC 4.2.1.0
   11-methyl-3-hydroxy-dodecanoyl-ACP -> H2O + 11-methyl-trans-dodec-2-enoyl-ACP  (cytosol)

92. 11-methyl-trans-dodec-2-enoyl-ACP:NAD+ oxidoreductase (A-specific), EC 1.3.1.0
   NADH + H+ + 11-methyl-trans-dodec-2-enoyl-ACP -> NAD + 11-methyl-dodecanoyl-ACP  (cytosol)
   Genes: O3K_13890

93. 11-methyl-dodecanoyl-ACP:malonyl-[acyl-carrier-protein] C-acyltransferase (decarboxylating), EC 2.3.1.0
   Malonyl-acyl-carrierprotein- + 11-methyl-dodecanoyl-ACP -> CO2 + ACP + 13-methyl-3-oxo-tetra-decanoyl-ACP  (cytosol)
   Genes: O3K_15105 and O3K_15085

94. 13-methyl-3-oxo-tetra-decanoyl-ACP:NADP+ oxidoreductase, EC 1.1.1.0
   NADPH + H+ + 13-methyl-3-oxo-tetra-decanoyl-ACP <-> NADP + 13-methyl-3-hydroxy-tetra-decanoyl-ACP  (cytosol)
   Genes: O3K_15095

95. 13-methyl-3-hydroxy-tetra-decanoyl-ACP hydro-lyase, EC 4.2.1.0
   13-methyl-3-hydroxy-tetra-decanoyl-ACP -> H2O + 13-methyl-trans-tetra-dec-2-enoyl-ACP  (cytosol)

96. 13-methyl-trans-tetra-dec-2-enoyl-ACP:NAD+ oxidoreductase (A-specific), EC 1.3.1.0
   NADH + H+ + 13-methyl-trans-tetra-dec-2-enoyl-ACP -> NAD + 13-methyl-tetra-decanoyl-ACP  (cytosol)
   Genes: O3K_13890

97. 13-methyl-tetra-decanoyl-ACP:malonyl-[acyl-carrier-protein] C-acyltransferase (decarboxylating), EC 2.3.1.0
   Malonyl-acyl-carrierprotein- + 13-methyl-tetra-decanoyl-ACP -> CO2 + ACP + 15-methyl-3-oxo-hexa-decanoyl-ACP  (cytosol)
   Genes: O3K_15105 and O3K_15085

98. 15-methyl-3-oxo-hexa-decanoyl-ACP:NADP+ oxidoreductase, EC 1.1.1.0
   NADPH + H+ + 15-methyl-3-oxo-hexa-decanoyl-ACP <-> NADP + 15-methyl-3-hydroxy-hexa-decanoyl-ACP  (cytosol)
   Genes: O3K_15095

99. 15-methyl-3-hydroxy-hexa-decanoyl-ACP hydro-lyase, EC 4.2.1.0
   15-methyl-3-hydroxy-hexa-decanoyl-ACP -> H2O + 15-methyl-trans-hexa-dec-2-enoyl-ACP  (cytosol)

100. 15-methyl-trans-hexa-dec-2-enoyl-ACP:NAD+ oxidoreductase (A-specific), EC 1.3.1.0
   NADH + H+ + 15-methyl-trans-hexa-dec-2-enoyl-ACP -> NAD + 15-methyl-hexa-decanoyl-ACP  (cytosol)
   Genes: O3K_13890

101. 4-methyl-3-oxo-pentanoyl-ACP:NADP+ oxidoreductase, EC 1.1.1.0
   NADPH + H+ + 4-methyl-3-oxo-pentanoyl-ACP <-> NADP + 4-methyl-3-hydroxy-pentanoyl-ACP  (cytosol)
   Genes: O3K_15095

102. 4-methyl-3-oxo-hexanoyl-ACP:NADP+ oxidoreductase, EC 1.1.1.0
   NADPH + H+ + 4-methyl-3-oxo-hexanoyl-ACP <-> NADP + 4-methyl-3-hydroxy-hexanoyl-ACP  (cytosol)
   Genes: O3K_15095

103. 4-methyl-3-hydroxy-hexanoyl-ACP hydro-lyase, EC 4.2.1.0
   4-methyl-3-hydroxy-hexanoyl-ACP -> H2O + 4-methyl-trans-hex-2-enoyl-ACP  (cytosol)

104. 4-methyl-trans-hex-2-enoyl-ACP:NAD+ oxidoreductase (A-specific), EC 1.3.1.0
   NADH + H+ + 4-methyl-trans-hex-2-enoyl-ACP -> NAD + 4-methyl-hexanoyl-ACP  (cytosol)
   Genes: O3K_13890

105. 4-methyl-hexanoyl-ACP:malonyl-[acyl-carrier-protein] C-acyltransferase (decarboxylating), EC 2.3.1.0
   Malonyl-acyl-carrierprotein- + 4-methyl-hexanoyl-ACP -> CO2 + ACP + 6-methyl-3-oxo-octanoyl-ACP  (cytosol)
   Genes: O3K_15105 and O3K_15085